One subsystem of Klebsiella pneumoniae MGH 78578 SEED model (ModelSEED/ProjectNotebooks), a genome-scale metabolic model of Klebsiella pneumoniae subsp. pneumoniae MGH 78578: 3 reactions and 9 genes.

- H2O + Arbutin-6P <-> Quinol + beta-D-Glucose 6-phosphate in the cytosol. Arbutin 6-phosphate glucohydrolase (EC 3.2.1.86), encoded by (peg.1330) or (peg.2582) or (peg.2828) or (peg.3052) or (peg.3336) or (peg.4664).
- H2O + Salicin-6P <-> beta-D-Glucose 6-phosphate + Saligenin in the cytosol. Salicin 6-phosphate glucohydrolase (EC 3.2.1.86), encoded by (peg.1330) or (peg.2582) or (peg.2828) or (peg.3052) or (peg.3336) or (peg.4664).
- H2O + CELB <-> 2 beta-D-Glucose in the cytosol. beta-D-Glucoside glucohydrolase (EC 3.2.1.21), encoded by (peg.2573) or (peg.3068) or (peg.3252).

Subsystem: Beta-Glucoside Metabolism